One subsystem of SRR9275144.asm1 (Gibbons-Lab/2021_microbiome_course_data), a genome-scale metabolic model of an organism or community that the file does not name: 8 reactions and 2 genes.
The model file names no subsystems; reactions are grouped by the subsystem or pathway that their identifiers have in BiGG, VMH, KEGG or MetaCyc, so a group may be only a fragment of its pathway.

1. Carboxymycobactin secretion  to periplasm
   Carboxymycobactin T (R=8 carbon, final carbon is carboxyl group) [cytosol] + H+ [periplasm] => Carboxymycobactin T (R=8 carbon, final carbon is carboxyl group) [periplasm] + H+ [cytosol]

2. Carboxymycobactin secretion  to extracellular
   Carboxymycobactin T (R=8 carbon, final carbon is carboxyl group) [periplasm] + H+ [periplasm] => Carboxymycobactin T (R=8 carbon, final carbon is carboxyl group) [extracellular space] + H+ [cytosol]

3. Iron transport from ferric dicitrate via ABC system  periplasm
   ATP [cytosol] + Fe(III)dicitrate [periplasm] + H2O [cytosol] => ADP [cytosol] + Fe(III)dicitrate [cytosol] + H+ [cytosol] + Phosphate [cytosol]
   Genes: k141_44_7

4. Ferric dicitrate chelation
   2 Citrate + Iron (Fe3+) <=> Fe(III)dicitrate  (cytosol)
   Genes: none (spontaneous)

5. Ferrypioverdine  Pputida specific  Ton dependent transport
   Ferrypyoverdine P putida KT2440 specific [extracellular space] + H+ [periplasm] => Ferrypyoverdine P putida KT2440 specific [periplasm] + H+ [cytosol]

6. Ferrypyoverdine  dissociation reduction  Pputida specific
   2 Ferrypyoverdine P putida KT2440 specific + Reduced pyrroloquinoline-quinone <=> 2 Fe2+ + 2 H+ + Pyrroloquinoline-quinone + 2 Pyoverdine P putida specific  (periplasm)

7. Pyoverdine export system
   ATP [cytosol] + H2O [cytosol] + Pyoverdine P putida specific [periplasm] => ADP [cytosol] + H+ [cytosol] + Phosphate [cytosol] + Pyoverdine P putida specific [extracellular space]
   Genes: k141_130_184

8. Ferripyoverdine complex formation  P putida KT2440 specific
   Iron (Fe3+) + Pyoverdine P putida specific <=> Ferrypyoverdine P putida KT2440 specific  (extracellular space)
   Genes: none (spontaneous)

Genes: k141_44_7, k141_130_184

Subsystem: Iron uptake and metabolism